927787.3 (emmamglass/ProbioticsAndWomensHealth): Phenylalanine, tyrosine and tryptophan biosynthesis
Organism: Microbulbifer mangrovi
19 reactions and 24 genes.
The model file names no subsystems; reactions are grouped by the subsystem or pathway that their identifiers have in BiGG, VMH, KEGG or MetaCyc, so a group may be only a fragment of its pathway.
The model names genes by KEGG entries, such as mhyd:GTQ55_09975. These are probably homologs, not this organism's own genes.

reaction | equation | compartment | EC | gene rule | PMID
rxn38069_c: Dahpsyn-Rxn.N | Phosphoenolpyruvate + D-Erythrose4-phosphate + H2O -> Phosphate + DAHP | cytosol | 2.5.1.54, 4.1.2.15 | mhyd:GTQ55_09975 or mhyd:GTQ55_09560 | -
rxn32559_c: 3-Dehydroquinate-Synthase-Rxn.D | DAHP -> 5-Dehydroquinate + Phosphate | cytosol | 4.2.3.4 | mhyd:GTQ55_16580 | -
rxn30580_c: 3-DEHYDROQUINATE-DEHYDRATASE-RXN | 5-Dehydroquinate <-> H2O + 3-Dehydroshikimate | cytosol | 4.2.1.10 | puv:PUV_21100 or mhyd:GTQ55_15980 | -
rxn27110_c: Shikimate 5-Dehydrogenase | Shikimate + NADP <-> 3-Dehydroshikimate + NADPH + H+ | cytosol | 1.1.1.25, 1.1.1.282 | ptp:RCA23_c30470 or mhyd:GTQ55_17625 or puv:PUV_21100 | -
rxn37694_c: L-arogenate:2-oxoglutarate aminotransferase | Oxaloacetate + Pretyrosine <-> L-Aspartate + Prephenate | cytosol | 2.6.1.57, 2.6.1.78 | mdv:C5Q96_00430 | -
rxn33346_c: Prephenate Dehydratase | H+ + Prephenate -> H2O + CO2 + Phenylpyruvate | cytosol | 4.2.1.51, 4.2.1.91 | mhyd:GTQ55_10760 | -
rxn33078_c: Prephenate Dehydrogenase | NAD + Prephenate -> NADH + CO2 + p-hydroxyphenylpyruvate | cytosol | 1.3.1.12 | abac:LuPra_03726 | -
rxn19253_c: L-Arogenate hydro-lyase (decarboxylating) | H+ + Pretyrosine -> H2O + CO2 + L-Phenylalanine | cytosol | 4.2.1.51, 4.2.1.91 | mhyd:GTQ55_10760 | -
rxn38710_c: ATP:shikimate 3-phosphotransferase | ATP + Shikimate <-> 3-phosphoshikimate + ADP + H+ | cytosol | 2.7.1.71 | mhyd:GTQ55_16585 or mhyd:GTQ55_10850 | -
rxn33166_c: 3-Phosphoshikimate 1-Carboxyvinyltransferase | Phosphoenolpyruvate + 3-phosphoshikimate -> Phosphate + 5-O--1-Carboxyvinyl-3-phosphoshikimate | cytosol | 2.5.1.19 | tbn:TBH_C2118 | -
rxn32460_c: Chorismate Synthase | 5-O--1-Carboxyvinyl-3-phosphoshikimate -> Chorismate + Phosphate | cytosol | 4.2.3.5 | mhyd:GTQ55_11925 or clap:NCTC11466_01257 | -
rxn33299_c: Chorismate Mutase | Chorismate -> Prephenate | cytosol | 5.4.99.5 | ppt:PPS_4894 or mhyd:GTQ55_10760 | -
rxn38043_c: ANS | L-Glutamine + Chorismate -> Anthranilate + Pyruvate + L-Glutamate + H+ | cytosol | 4.1.3.27 | maga:Mag101_02115 or mhyd:GTQ55_16050 | -
rxn38274_c: ANPRT | Anthranilate + PRPP -> PPi + H+ + N-5-phosphoribosyl-anthranilate | cytosol | 2.4.2.18 | mhyd:GTQ55_16045 or daa:AKL17_1428 | -
rxn28082_c: Pra Isomerase | N-5-phosphoribosyl-anthranilate <-> 1-(2-carboxyphenylamino)-1-deoxyribulose 5-phosphate | cytosol | 5.3.1.24 | mhyd:GTQ55_11875 | -
rxn33706_c: 1-(2-Carboxyphenylamino)-1-deoxy-D-ribulose-5-phosphate | H+ + 1-(2-carboxyphenylamino)-1-deoxyribulose 5-phosphate -> H2O + CO2 + Indoleglycerol phosphate | cytosol | 4.1.1.48 | mhyd:GTQ55_16040 | -
rxn33281_c: (1S,2R)-1-C-(Indol-3-Yl)Glycerol 3-Phosphate D-Glyceraldehyde-3-Phosphate-Lyase | Indoleglycerol phosphate <-> indol + Glyceraldehyde3-phosphate | cytosol | 4.1.2.8, 4.2.1.20 | mhyd:GTQ55_11870 or mhyd:GTQ55_11865 | -
rxn30979_c: L-Serine hydro-lyase (adding indoleglycerol-phosphate) | L-Serine + indol -> H2O + L-Tryptophan | cytosol | 4.2.1.122, 4.2.1.20 | mhyd:GTQ55_11870 or mhyd:GTQ55_11865 | -
rxn32242_c: Chorismate Pyruvate-Lyase (Amino-Accepting; Anthranilate-Forming) | NH3 + Chorismate -> H2O + Pyruvate + H+ + Anthranilate | cytosol | 4.1.3.27 | maga:Mag101_02115 or mhyd:GTQ55_16050 | -

Genes: mhyd:GTQ55_09975, mhyd:GTQ55_09560, mhyd:GTQ55_11925, clap:NCTC11466_01257, ppt:PPS_4894, mhyd:GTQ55_10760, mdv:C5Q96_00430, mhyd:GTQ55_11875, maga:Mag101_02115, mhyd:GTQ55_16050, mhyd:GTQ55_11870, mhyd:GTQ55_11865, mhyd:GTQ55_16580, mhyd:GTQ55_16040, ptp:RCA23_c30470, mhyd:GTQ55_17625, puv:PUV_21100, mhyd:GTQ55_16045, daa:AKL17_1428, mhyd:GTQ55_16585, mhyd:GTQ55_10850, mhyd:GTQ55_15980, tbn:TBH_C2118, abac:LuPra_03726